glycolysis II (from fructose 6-phosphate) in an organism or community that the file does not name
Subsystem of L_lactis_310 (DriesClose/Validation-PaRMMoSaHN), a genome-scale metabolic model of an organism or community that the file does not name. It holds 39 reactions and 12 genes.

1. 2-phospho-D-glycerate hydro-lyase (phosphoenolpyruvate-forming), EC 4.2.1.11
   2-Phospho-D-glycerate <=> H2O + Phosphoenolpyruvate  (cytosol)
   Genes: MAHDIM_02005 or MAHDIM_03710

2. ATP:pyruvate 2-O-phosphotransferase, EC 2.7.1.40
   H+ + ADP + Phosphoenolpyruvate => Pyruvate + ATP  (cytosol)
   Genes: MAHDIM_07585

3. ATP:pyruvate,water phosphotransferase, EC 2.7.9.2
   H2O + Pyruvate + ATP => Phosphate + 3 H+ + AMP + Phosphoenolpyruvate  (cytosol)

4. GTP:pyruvate 2-O-phosphotransferase, EC 2.7.1.40
   H+ + Phosphoenolpyruvate + GDP => Pyruvate + GTP  (cytosol)
   Genes: MAHDIM_07585

5. CTP:pyruvate 2-O-phosphotransferase, EC 2.7.1.40
   H+ + Phosphoenolpyruvate + CDP => Pyruvate + CTP  (cytosol)
   Genes: MAHDIM_07585

6. CTP:D-fructose-6-phosphate 1-phosphotransferase, EC 2.7.1.11
   CTP + D-fructose-6-phosphate => H+ + CDP + D-fructose-1,6-bisphosphate  (cytosol)
   Genes: MAHDIM_07590

7. D-Fructose-1,6-bisphosphate 1-phosphohydrolase, EC 3.1.3.11
   H2O + D-fructose-1,6-bisphosphate => Phosphate + D-fructose-6-phosphate  (cytosol)
   Genes: MAHDIM_01905

8. ATP:D-fructose-6-phosphate 1-phosphotransferase, EC 2.7.1.11
   ATP + D-fructose-6-phosphate => H+ + ADP + D-fructose-1,6-bisphosphate  (cytosol)
   Genes: MAHDIM_07590

9. D-fructose-1,6-bisphosphate D-glyceraldehyde-3-phosphate-lyase (glycerone-phosphate-forming), EC 4.1.2.13, 4.1.2.7
   D-fructose-1,6-bisphosphate <=> Glycerone-phosphate + Glyceraldehyde3-phosphate  (cytosol)
   Genes: MAHDIM_11065

10. D-glyceraldehyde-3-phosphate aldose-ketose-isomerase, EC 5.3.1.1
   Glyceraldehyde3-phosphate <=> Glycerone-phosphate  (cytosol)
   Genes: MAHDIM_06465

11. Sedoheptulose 1,7-bisphosphate D-glyceraldehyde-3-phosphate-lyase, EC 4.1.2.13, 4.1.2.7
   Sedoheptulose 1,7-bisphosphate <=> D-Erythrose4-phosphate + Glycerone-phosphate  (cytosol)
   Genes: MAHDIM_11065

12. D-Fructose 1-phosphate D-glyceraldehyde-3-phosphate-lyase, EC 4.1.2.13, 4.1.2.7
   D-fructose-1-phosphate <=> Glycerone-phosphate + D-Glyceraldehyde  (cytosol)
   Genes: MAHDIM_11065

13. beta-D-fructose-1,6-bisphosphate D-glyceraldehyde-3-phosphate-lyase (glycerone-phosphate-forming), EC 4.1.2.13, 4.1.2.7
   1,6-di-O-phosphonato-beta-D-fructofuranose <=> Glycerone-phosphate + Glyceraldehyde3-phosphate  (cytosol)
   Genes: MAHDIM_11065

14. D-Glyceraldehyde-3-phosphate:NAD+ oxidoreductase(phosphorylating), EC 1.2.1.12
   Phosphate + NAD + Glyceraldehyde3-phosphate <=> H+ + NADH + 1,3-Bisphospho-D-glycerate  (cytosol)
   Genes: MAHDIM_03160 or MAHDIM_12715

15. ATP:3-phospho-D-glycerate 1-phosphotransferase, EC 2.7.2.3
   3-Phosphoglycerate + ATP <=> ADP + 1,3-Bisphospho-D-glycerate  (cytosol)
   Genes: MAHDIM_01840

16. UTP:D-fructose-6-phosphate 1-phosphotransferase, EC 2.7.1.11
   UTP + D-fructose-6-phosphate => H+ + UDP + D-fructose-1,6-bisphosphate  (cytosol)
   Genes: MAHDIM_07590

17. ITP:D-fructose-6-phosphate 1-phosphotransferase, EC 2.7.1.11
   ITP + D-fructose-6-phosphate => H+ + IDP + D-fructose-1,6-bisphosphate  (cytosol)
   Genes: MAHDIM_07590

18. ITP:pyruvate 2-O-phosphotransferase, EC 2.7.1.40
   H+ + Phosphoenolpyruvate + IDP => Pyruvate + ITP  (cytosol)
   Genes: MAHDIM_07585

19. ITP:Sedoheptulose 7-phosphate 1-phosphotransferase, EC 2.7.1.11
   ITP + Sedoheptulose7-phosphate => H+ + IDP + Sedoheptulose 1,7-bisphosphate  (cytosol)
   Genes: MAHDIM_07590

20. ITP:D-Tagatose 6-phosphate 1-phosphotransferase, EC 2.7.1.11
   ITP + D-Tagatose 6-phosphate => H+ + IDP + D-Tagatose 1,6-biphosphate  (cytosol)
   Genes: MAHDIM_07590

21. ITP:D-fructose-6-phosphate 1-phosphotransferase, EC 2.7.1.11
   ITP + 6-O-phosphonato-beta-D-fructofuranose => H+ + IDP + 1,6-di-O-phosphonato-beta-D-fructofuranose  (cytosol)
   Genes: MAHDIM_07590

22. beta-D-Fructose 1,6-bisphosphate 1-phosphohydrolase, EC 3.1.3.11
   H2O + 1,6-di-O-phosphonato-beta-D-fructofuranose => Phosphate + 6-O-phosphonato-beta-D-fructofuranose  (cytosol)
   Genes: MAHDIM_01905

23. CTP:D-fructose-6-phosphate 1-phosphotransferase, EC 2.7.1.11
   CTP + 6-O-phosphonato-beta-D-fructofuranose => H+ + CDP + 1,6-di-O-phosphonato-beta-D-fructofuranose  (cytosol)
   Genes: MAHDIM_07590

24. Fructose-bisphosphatase, EC 3.1.3.11
   H2O + 1,6-di-O-phosphonato-beta-D-fructofuranose => Phosphate + D-fructose-6-phosphate  (cytosol)
   Genes: MAHDIM_01905

25. UTP:D-fructose-6-phosphate 1-phosphotransferase, EC 2.7.1.11
   UTP + 6-O-phosphonato-beta-D-fructofuranose => H+ + UDP + 1,6-di-O-phosphonato-beta-D-fructofuranose  (cytosol)
   Genes: MAHDIM_07590

26. ATP:D-fructose-6-phosphate 1-phosphotransferase, EC 2.7.1.11
   ATP + 6-O-phosphonato-beta-D-fructofuranose => H+ + ADP + 1,6-di-O-phosphonato-beta-D-fructofuranose  (cytosol)
   Genes: MAHDIM_07590

27. CTP:Sedoheptulose 7-phosphate 1-phosphotransferase, EC 2.7.1.11
   CTP + Sedoheptulose7-phosphate => H+ + CDP + Sedoheptulose 1,7-bisphosphate  (cytosol)
   Genes: MAHDIM_07590

28. CTP:D-Tagatose 6-phosphate 1-phosphotransferase, EC 2.7.1.11
   CTP + D-Tagatose 6-phosphate => H+ + CDP + D-Tagatose 1,6-biphosphate  (cytosol)
   Genes: MAHDIM_07590

29. UTP:pyruvate 2-O-phosphotransferase, EC 2.7.1.40
   H+ + UDP + Phosphoenolpyruvate => Pyruvate + UTP  (cytosol)
   Genes: MAHDIM_07585

30. UTP:Sedoheptulose 7-phosphate 1-phosphotransferase, EC 2.7.1.11
   UTP + Sedoheptulose7-phosphate => H+ + UDP + Sedoheptulose 1,7-bisphosphate  (cytosol)
   Genes: MAHDIM_07590

31. UTP:D-Tagatose 6-phosphate 1-phosphotransferase, EC 2.7.1.11
   UTP + D-Tagatose 6-phosphate => H+ + UDP + D-Tagatose 1,6-biphosphate  (cytosol)
   Genes: MAHDIM_07590

32. dATP:pyruvate 2-O-phosphotransferase, EC 2.7.1.40
   H+ + Phosphoenolpyruvate + dADP => Pyruvate + dATP  (cytosol)
   Genes: MAHDIM_07585

33. dGTP:pyruvate 2-O-phosphotransferase, EC 2.7.1.40
   H+ + Phosphoenolpyruvate + dGDP => Pyruvate + dGTP  (cytosol)
   Genes: MAHDIM_07585

34. NTP:pyruvate O2-phosphotransferase, EC 2.7.1.40
   H+ + Phosphoenolpyruvate + NDP => Pyruvate + NTP  (cytosol)
   Genes: MAHDIM_07585

35. 2,3-bisphospho-D-glycerate 2-phosphohydrolase, EC 5.4.2.11, 3.1.3.13
   H2O + DPG => Phosphate + 2 H+ + 3-Phosphoglycerate  (cytosol)
   Genes: MAHDIM_02330

36. 2-Phospho-D-glycerate 2,3-phosphomutase, EC 5.4.2.11, 3.1.3.13
   2-Phospho-D-glycerate <=> 3-Phosphoglycerate  (cytosol)
   Genes: MAHDIM_02330

37. ATP:Sedoheptulose 7-phosphate 1-phosphotransferase, EC 2.7.1.11
   ATP + Sedoheptulose7-phosphate => H+ + ADP + Sedoheptulose 1,7-bisphosphate  (cytosol)
   Genes: MAHDIM_07590

38. ATP:D-tagatose-6-phosphate 1-phosphotransferase, EC 2.7.1.11
   ATP + D-Tagatose 6-phosphate => H+ + ADP + D-Tagatose 1,6-biphosphate  (cytosol)
   Genes: MAHDIM_05885 or MAHDIM_07590

39. 3-Phospho-D-erythronate hydro-lyase, EC 4.2.1.11
   3-Phospho-D-erythronate <=> H2O + Phosphoenol-4-deoxy-3-tetrulosonate  (cytosol)
   Genes: MAHDIM_02005 or MAHDIM_03710

Genes: MAHDIM_07585, MAHDIM_02005, MAHDIM_03710, MAHDIM_07590, MAHDIM_01905, MAHDIM_06465, MAHDIM_03160, MAHDIM_12715, MAHDIM_11065, MAHDIM_01840, MAHDIM_02330, MAHDIM_05885